iCN718 strain model 509173.8: Nucleotide sugars metabolism
Organism: Acinetobacter baumannii strain 509173.8
5 reactions and 2 genes.

reaction | equation | compartment | EC | gene rule | PMID
G1PTT: Glucose-1-phosphate thymidylyltransferase | DTTP C10H13N2O14P3 + D-Glucose 1-phosphate + H+ → DTDPglucose + Diphosphate | cytosol | 2.7.7.24 | - | -
TDPGDH: DTDPglucose 4,6-dehydratase | DTDPglucose → DTDP-4-dehydro-6-deoxy-D-glucose + H2O | cytosol | 4.2.1.46 | - | -
TDPDRE: DTDP-4-dehydrorhamnose 3,5-epimerase | DTDP-4-dehydro-6-deoxy-D-glucose → DTDP-4-dehydro-6-deoxy-L-mannose | cytosol | 5.1.3.13 | - | -
TDPDRR: DTDP-4-dehydrorhamnose reductase | DTDP-4-dehydro-6-deoxy-L-mannose + H+ + Nicotinamide adenine dinucleotide phosphate - reduced → DTDP-L-rhamnose + Nicotinamide adenine dinucleotide phosphate | cytosol | 1.1.1.133 | - | -
UDG4EP: UDPglucose 4-epimerase | DTDPglucose ⇌ Dtdp-galactose | cytosol | - | ABAYE1562 or ABAYE3804 | -

Genes: ABAYE1562, ABAYE3804